Automatically generated model for Zebrafish-Skin-het - Zebrafish-Skin-het (SimonLammmm/ad-pd-retinoid): Pentose phosphate pathway
Organism: an organism or community that the file does not name
10 reactions.
The model file names no subsystems; reactions are grouped by the subsystem or pathway that their identifiers have in BiGG, VMH, KEGG or MetaCyc, so a group may be only a fragment of its pathway.

1. D-Fructose 6-phosphate:D-glyceraldehyde-3-phosphate glycolaldehyde transferase [cytosol], EC 2.2.1.1
   D-Fructose 6-phosphate + Glyceraldehyde 3-phosphate <-> D-Xylulose 5-phosphate + D-Erythrose 4-phosphate  (cytoplasm)

2. sedoheptulose-7-phosphate:D-glyceraldehyde-3-phosphate glyceronetransferase [cytosol], EC 2.2.1.2
   Glyceraldehyde 3-phosphate + Sedoheptulose 7-phosphate <-> D-Erythrose 4-phosphate + Beta-D-Fructose 6-phosphate  (cytoplasm)

3. beta-D-Fructose 6-phosphate:D-glyceraldehyde-3-phosphate glycolaldehyde transferase [cytosol], EC 2.2.1.1
   Glyceraldehyde 3-phosphate + Beta-D-Fructose 6-phosphate <-> D-Xylulose 5-phosphate + D-Erythrose 4-phosphate  (cytoplasm)

4. D-Ribulose-5-phosphate 3-epimerase [cytosol], EC 5.1.3.1
   D-Ribulose 5-phosphate <-> D-Xylulose 5-phosphate  (cytoplasm)

5. Sedoheptulose-7-phosphate:D-glyceraldehyde-3-phosphate glycolaldehyde transferase [cytosol], EC 2.2.1.1
   Glyceraldehyde 3-phosphate + Sedoheptulose 7-phosphate <-> Ribose 5-phosphate + D-Xylulose 5-phosphate  (cytoplasm)

6. D-ribose-5-phosphate aldose-ketose-isomerase [cytosol], EC 5.3.1.6
   Ribose 5-phosphate <-> D-Ribulose 5-phosphate  (cytoplasm)

7. alpha-D-Glucose 6-phosphate ketol-isomerase [cytosol], EC 5.3.1.9
   Alpha-D-glucose 6 phosphate <-> Beta D glucose 6 phosphate C6H11O9P  (cytoplasm)

8. beta-D-Glucose-6-phosphate:NADP+ 1-oxoreductase [cytosol], EC 1.1.1.49
   NADP+ + Beta D glucose 6 phosphate C6H11O9P -> NADPH + H+ + 6-phospho-D-glucono-1,5-lactone  (cytoplasm)

9. 6-Phospho-D-glucono-1,5-lactone lactonohydrolase [cytosol], EC 3.1.1.31
   H2O + 6-phospho-D-glucono-1,5-lactone -> 6-Phospho-D-gluconate  (cytoplasm)

10. 6-phospho-D-gluconate:NADP+ 2-oxidoreductase (decarboxylating) [cytosol], EC 1.1.1.44
   NADP+ + 6-Phospho-D-gluconate -> NADPH + CO2 + H+ + D-Ribulose 5-phosphate  (cytoplasm)